Coprococcus_catus_GD/7_SEED_model (LuisSoares/MMinte): Folate biosynthesis
Organism: Pseudocoprococcus catus GD/7
11 reactions and 12 genes.
The model file names no subsystems; reactions are grouped by the subsystem or pathway that their identifiers have in BiGG, VMH, KEGG or MetaCyc, so a group may be only a fragment of its pathway.

reaction | equation | compartment | EC | gene rule | PMID
rxn00302_c0: GTP 8 9 hydrolase | H2O + GTP => Formamidopyrimidine nucleoside triphosphate | cytosol_0 | 3.5.4.16 | fig|717962.3.peg.1912 or (RefSeq.717962.3.FP929038.CDS.2491272.2493032.rev or fig|717962.3.peg.2843 or fig|717962.3.peg.2363 or RefSeq.717962.3.FP929038.CDS.3013626.3015359.fwd) | -
rxn03419_c0: formamidopyrimidine nucleoside triphosphate amidohydrolase | H2O + Formamidopyrimidine nucleoside triphosphate <=> Formate + H+ + 2,5-Diaminopyrimidine nucleoside triphosphate | cytosol_0 | 3.5.4.16 | fig|717962.3.peg.1912 or (RefSeq.717962.3.FP929038.CDS.2491272.2493032.rev or fig|717962.3.peg.2843 or fig|717962.3.peg.2363 or RefSeq.717962.3.FP929038.CDS.3013626.3015359.fwd) | -
rxn03421_c0: 2 5 Diaminopyrimidine nucleoside triphosphate mutase | 2,5-Diaminopyrimidine nucleoside triphosphate <=> 2,5-Diamino-6-(5'-triphosphoryl-3',4'-trihydroxy-2'-oxopentyl)- amino-4-oxopyrimidine | cytosol_0 | 3.5.4.16 | fig|717962.3.peg.1912 or (RefSeq.717962.3.FP929038.CDS.2491272.2493032.rev or fig|717962.3.peg.2843 or fig|717962.3.peg.2363 or RefSeq.717962.3.FP929038.CDS.3013626.3015359.fwd) | -
rxn03174_c0: 2 Amino 4 hydroxy 6 erythro 1 2 3 trihydroxypropyl dihydropteridine triphosphate hydrolase | 2,5-Diamino-6-(5'-triphosphoryl-3',4'-trihydroxy-2'-oxopentyl)- amino-4-oxopyrimidine => H2O + 7,8-Dihydroneopterin 3'-triphosphate | cytosol_0 | 3.5.4.16 | fig|717962.3.peg.1912 or (RefSeq.717962.3.FP929038.CDS.2491272.2493032.rev or fig|717962.3.peg.2843 or fig|717962.3.peg.2363 or RefSeq.717962.3.FP929038.CDS.3013626.3015359.fwd) | -
rxn03167_c0: 2 Amino 4 hydroxy 6 erythro 1 2 3 trihydroxypropyl dihydropteridine triphosphate phosphohydrolase alkaline optimum | 3 H2O + 7,8-Dihydroneopterin 3'-triphosphate => 3 Phosphate + 3 H+ + Dihydroneopterin | cytosol_0 | 3.1.3.1 | fig|717962.3.peg.1481 | -
rxn02504_c0: 2 amino 4 hydroxy 6 D erythro 1 2 3 trihydroxypropyl 7 8 dihydropteridine glycolaldehyde lyase | Dihydroneopterin <=> Glycolaldehyde + 6-hydroxymethyl dihydropterin | cytosol_0 | 4.1.2.25 | fig|717962.3.peg.1484 | -
rxn02503_c0: ATP 2 amino 4 hydroxy 6 hydroxymethyl 7 8 dihydropteridine 6 pyrophosphotransferase | ATP + 6-hydroxymethyl dihydropterin <=> AMP + H+ + 2-Amino-4-hydroxy-6-hydroxymethyl-7-8-dihydropteridinediphosphate | cytosol_0 | 2.7.6.3 | fig|717962.3.peg.1484 | -
rxn02201_c0: 2 amino 4 hydroxy 6 hydroxymethyl 7 8 dihydropteridine diphosphate 4 aminobenzoate 2 amino 4 hydroxydihydropteridine 6 methenyltransferase | ABEE + 2-Amino-4-hydroxy-6-hydroxymethyl-7-8-dihydropteridinediphosphate => PPi + H+ + Dihydropteroate | cytosol_0 | 2.5.1.15 | (fig|717962.3.peg.1482 or RefSeq.717962.3.FP929038.CDS.1706447.1707256.fwd) or RefSeq.717962.3.FP929038.CDS.1458221.1459525.fwd | -
rxn02200_c0: 2 amino 4 hydroxy 6 hydroxymethyl 7 8 dihydropteridine 4 aminobenzoate 2 amino 4 hydroxydihydropteridine 6 methenyltransferase | ABEE + 6-hydroxymethyl dihydropterin <=> H2O + Dihydropteroate | cytosol_0 | 2.5.1.15 | (fig|717962.3.peg.1482 or RefSeq.717962.3.FP929038.CDS.1706447.1707256.fwd) or RefSeq.717962.3.FP929038.CDS.1458221.1459525.fwd | -
rxn01603_c0: 7,8-dihydropteroate:L-glutamate ligase (ADP-forming) | ATP + L-Glutamate + Dihydropteroate => ADP + Phosphate + H+ + Dihydrofolate | cytosol_0 | 6.3.2.12, 6.3.2.17 | (fig|717962.3.peg.1292 or fig|717962.3.peg.1480) and (fig|717962.3.peg.1292 or fig|717962.3.peg.1480) | -
rxn00689_c0: Tetrahydrofolate:L-glutamate gamma-ligase (ADP-forming) | ATP + L-Glutamate + Tetrahydrofolate => ADP + Phosphate + H+ + THF-L-glutamate | cytosol_0 | 6.3.2.17 | (fig|717962.3.peg.1292 or fig|717962.3.peg.1480) and (fig|717962.3.peg.1292 or fig|717962.3.peg.1480) | -